One subsystem of BiGGr 562_19635, a genome-scale metabolic model of Escherichia coli (genome 562.19635): 18 reactions and 20 genes.
The model file names no subsystems; reactions are grouped by the subsystem or pathway that their identifiers have in BiGG, VMH, KEGG or MetaCyc, so a group may be only a fragment of its pathway.

1. L-threonine dehydrogenase, EC 1.1.1.103
   NAD(1-) + L-threonine zwitterion -> L-2-amino-3-oxobutanoic acid + hydron + NADH(2-)  (cytosol)
   Genes: OHNHADJM_03745 or OHNHADJM_03713
   Rhea 13161

2. glycine C-acetyltransferase, EC 2.3.1.29, 2.3.1.37
   acetyl-CoA(4-) + glycine <-> L-2-amino-3-oxobutanoic acid + coenzyme A(4-)  (cytosol)
   Genes: OHNHADJM_03084
   Rhea 20736

3. (S)-alpha-hydroxyglutarate dehydrogenase, EC 1.1.1.272, 1.1.1.399, 1.1.1.
   (S)-2-hydroxyglutarate(2-) + NAD(1-) <-> 2-oxoglutarate(2-) + hydron + NADH(2-)  (cytosol)
   Genes: OHNHADJM_02932
   Rhea 57172

4. (R)-alpha-hydroxyglutarate dehydrogenase
   NAD(1-) + (R)-2-hydroxyglutarate(2-) <-> 2-oxoglutarate(2-) + hydron + NADH(2-)  (cytosol)
   Genes: OHNHADJM_02932
   Rhea 49612

5. L-serine dehydrogenase, EC 1.1.1.276
   NADP(3-) + L-serine <-> L-3-oxoalanine zwitterion + hydron + NADPH(4-)  (cytosol)
   Genes: OHNHADJM_01554
   Rhea 21596

6. D-serine dehydrogenase
   NADP(3-) + D-serine <-> L-3-oxoalanine zwitterion + hydron + NADPH(4-)  (cytosol)
   Genes: OHNHADJM_01554
   Rhea 30107

7. glycerate kinase, EC 2.7.1.165, 2.7.1.31
   ATP(4-) + D-glycerate -> 2-phosphonato-D-glycerate(3-) + ADP(3-) + hydron  (cytosol)
   Genes: OHNHADJM_04464
   Rhea 27377

8. phospho-L-serine phosphatase (periplasmic), EC 3.1.3.3
   H2O + O-phosphonato-L-serine(2-) -> phosphate + L-serine  (periplasm)
   Genes: OHNHADJM_04180 or OHNHADJM_00409
   Rhea 21208

9. sarcosine oxidase, EC 1.5.3.1
   H2O + dioxygen + sarcosine -> formaldehyde + glycine + hydrogen peroxide  (cytosol)
   Genes: OHNHADJM_01024
   Rhea 13313

10. glycine hydroxymethyltransferase, reversible, EC 2.1.2.1
   L-serine + (6S)-5,6,7,8-tetrahydrofolate(2-) <-> glycine + H2O + (6R)-5,10-methylenetetrahydrofolate(2-)  (cytosol)
   Genes: OHNHADJM_02587
   Rhea 15481

11. 4-hydroxy-L-threonine aldolase
   4-hydroxy-L-threonine <-> (Z)-1,2-ethenediol + glycine  (cytosol)
   Genes: OHNHADJM_00859

12. N-methyltryptophan oxidase, EC 1.5.3.2
   3-(1H-indol-3-yl)-2-(methylamino)propanoic acid + H2O + dioxygen -> formaldehyde + hydrogen peroxide + L-tryptophan zwitterion  (cytosol)
   Genes: OHNHADJM_01024

13. phosphoglycerate dehydrogenase, EC 1.1.1.95
   3-phosphonato-D-glycerate(3-) + NAD(1-) -> 3-phosphonatooxypyruvate(3-) + hydron + NADH(2-)  (cytosol)
   Genes: OHNHADJM_02932
   Rhea 12641

14. phosphoserine transaminase, EC 2.6.1.52
   3-phosphonatooxypyruvate(3-) + L-glutamate(1-) -> 2-oxoglutarate(2-) + O-phosphonato-L-serine(2-)  (cytosol)
   Genes: OHNHADJM_00893
   Rhea 14329

15. phosphoserine phosphatase (L-serine), EC 3.1.3.3
   H2O + O-phosphonato-L-serine(2-) -> phosphate + L-serine  (cytosol)
   Genes: OHNHADJM_04583
   Rhea 21208

16. L-serine deaminase, EC 4.3.1.15, 4.3.1.17, 4.3.1.19
   L-serine -> ammonium + pyruvate  (cytosol)
   Genes: OHNHADJM_03233 or OHNHADJM_01788 or OHNHADJM_02805 or OHNHADJM_03837 or OHNHADJM_03238
   Rhea 19169

17. D-serine deaminase, EC 4.3.1.18
   D-serine -> ammonium + pyruvate  (cytosol)
   Genes: OHNHADJM_02379
   Rhea 13977

18. S-2-hydroxyglutarate oxidase
   (S)-2-hydroxyglutarate(2-) + dioxygen -> 2-oxoglutarate(2-) + hydrogen peroxide  (cytosol)
   Genes: OHNHADJM_02662
   Rhea 27662

Subsystem: Glycine and Serine Metabolism